One subsystem of CP069317 (sDiegoMart/coralme), a genome-scale metabolic model of an organism or community that the file does not name: 3 reactions and 4 genes.
The model file names no subsystems; reactions are grouped by the subsystem or pathway that their identifiers have in BiGG, VMH, KEGG or MetaCyc, so a group may be only a fragment of its pathway.

- 2 Fe2+ + IscU scaffold protein + 2 IscS with bound sulfur + 2 Ferredoxin oxided form 2Fe 2S → 4 H+ + IscU with bound [2Fe-2S] cluster + 2 IscS sulfur acceptor protein + 2 Ferredoxin oxided form 2Fe 2S in the cytosol. ISC 2Fe 2S Synthesis (EC 2.8.1.7), encoded by G_PA14_14800 [PA14_14800] and G_PA14_14750 [JQN61_12175] and G_PA14_14730 [JQN61_12185] and G_PA14_14740 [JQN61_12180].
- 2 Fe2+ + IscU with bound [2Fe-2S] cluster + 2 IscS with bound sulfur + 2 Ferredoxin oxided form 2Fe 2S → 4 H+ + 2 IscS sulfur acceptor protein + IscU with two bound [2Fe-2S] clusters + 2 Ferredoxin oxided form 2Fe 2S in the cytosol. ISC 2Fe 2S Synthesis II (EC 2.8.1.7), encoded by G_PA14_14800 [PA14_14800] and G_PA14_14750 [JQN61_12175] and G_PA14_14730 [JQN61_12185] and G_PA14_14740 [JQN61_12180].
- 4 H+ + IscU with two bound [2Fe-2S] clusters + 2 Ferredoxin oxided form 2Fe 2S → IscU with bound [4Fe-4S] cluster + 2 Ferredoxin oxided form 2Fe 2S in the cytosol. ISC 4Fe 4S Reduction, encoded by G_PA14_14800 [PA14_14800] and G_PA14_14740 [JQN61_12180].

Subsystem: Cofactor and Prosthetic Group Biosynthesis, FeS clusters metabolism